Pelagibacter_ubique_HTCC1062_SEED_model (yw595/SEED): Formaldehyde assimilation: Ribulose monophosphate pathway
Organism: Candidatus Pelagibacter ubique HTCC1062
4 reactions and 3 genes.

reaction | equation | compartment | EC | gene rule | PMID
rxn02380: beta-D-Glucose 6-phosphate ketol-isomerase | beta-D-Glucose 6-phosphate ⇌ D-fructose-6-phosphate | cytosol | 5.3.1.9 | peg.870 | -
rxn00558: D-Glucose-6-phosphate ketol-isomerase | D-glucose-6-phosphate ⇌ D-fructose-6-phosphate | cytosol | 5.3.1.9 | peg.870 | -
rxn00555: L-Glutamine:D-fructose-6-phosphate aminotransferase (hexose | L-Glutamine + D-fructose-6-phosphate ⇌ L-Glutamate + D-Glucosamine phosphate | cytosol | 2.6.1.16 | peg.95 | -
rxn00786: D-Fructose-1,6-bisphosphate D-glyceraldehyde-3-phosphate-lyase | D-fructose-1,6-bisphosphate ⇌ Glycerone-phosphate + Glyceraldehyde3-phosphate | cytosol | 4.1.2.13 | peg.1129 | -